Sialic Acid Metabolism in Geobacter sulfurreducens PCA
Subsystem of Geobacter_sulfurreducens_PCA_SEED_model (yw595/SEED), a genome-scale metabolic model of Geobacter sulfurreducens PCA. It holds 6 reactions and 7 genes.

1. Acetyl-CoA:D-glucosamine-1-phosphate N-acetyltransferase, EC 2.3.1.4
   Acetyl-CoA + D-Glucosamine1-phosphate => CoA + H+ + N-Acetyl-D-glucosamine1-phosphate  (cytosol)
   Genes: peg.270

2. UTP:N-acetyl-alpha-D-glucosamine-1-phosphate uridylyltransferase, EC 2.7.7.23
   UTP + N-Acetyl-D-glucosamine1-phosphate <=> PPi + UDP-N-acetylglucosamine  (cytosol)
   Genes: peg.270

3. UDP-N-acetyl-D-glucosamine 2-epimerase, EC 5.1.3.14
   UDP-N-acetylglucosamine <=> UDP-N-acetyl-D-mannosamine  (cytosol)
   Genes: peg.2230 and peg.2232

4. N-Acetylneuraminate pyruvate-lyase (pyruvate-phosphorylating), EC 2.5.1.56
   H2O + Phosphoenolpyruvate + N-Acetyl-D-mannosamine => Phosphate + H+ + Neu5Ac  (cytosol)
   Genes: peg.1957

5. CTP:N-acylneuraminate cytidylyltransferase, EC 2.7.7.43
   CTP + Neu5Ac => PPi + CMP-N-acetylneuraminate  (cytosol)
   Genes: peg.1959

6. D-Glucosamine 1-phosphate 1,6-phosphomutase, EC 5.4.2.2
   D-Glucosamine1-phosphate <=> D-Glucosamine phosphate  (cytosol)
   Genes: (peg.1793) or (peg.3299)